One subsystem of Path2Models BMID000000142225, a genome-scale metabolic model of Listeria monocytogenes serotype 4b str. LL195: 19 reactions and 20 genes.
The model assigns no subsystems; reactions are grouped by the KEGG pathway of their KEGG reaction, so a group may be only a fragment of its pathway. Arrows are two-way because the pipeline did not curate directions.

- H(+) + oxalatosuccinate(3-) ⇌ CO(2) + 2-oxoglutarate in the intracellular. oxalosuccinate carboxy-lyase (2-oxoglutarate-forming) (EC 1.1.1.41, 1.1.1.42, 4.1.1.-), encoded by BN389_15910.
- NAD(+) + isocitrate(3-) ⇌ NADH(2-) + CO(2) + 2-oxoglutarate in the intracellular. Isocitrate:NAD+ oxidoreductase (decarboxylating) (EC 1.1.1.286, 1.1.1.41), encoded by BN389_15910.
- 2 H(+) + CO(2) + 2 reduced ferredoxin + succinyl-CoA(5-) ⇌ CoA + 2 oxidized ferredoxin + 2-oxoglutarate in the intracellular. 2-oxoglutarate:ferredoxin oxidoreductase (decarboxylating) (EC 1.2.7.3), encoded by BN389_10870 or BN389_13950.
- 2 H(+) + 2-oxoglutarate + Thiamine diphosphate ⇌ CO(2) + 3-Carboxy-1-hydroxypropyl-ThPP in the intracellular. R00621 (EC 1.2.4.2), encoded by BN389_10870 or BN389_13950.
- [Dihydrolipoyllysine-residue succinyltransferase] S-succinyldihydrolipoyllysine + Thiamine diphosphate ⇌ 3-Carboxy-1-hydroxypropyl-ThPP + Enzyme N6-(lipoyl)lysine in the intracellular. R03316 (EC 1.2.4.2), encoded by BN389_10870 or BN389_13950.
- H(+) + [Dihydrolipoyllysine-residue acetyltransferase] S-acetyldihydrolipoyllysine + Thiamine diphosphate ⇌ 2-Hydroxyethyl-ThPP + Enzyme N6-(lipoyl)lysine in the intracellular. R03270 (EC 1.2.4.1), encoded by BN389_10830 or BN389_10840 or BN389_10850 or BN389_10870 or BN389_13950.
- H(+) + H(+) + pyruvate + Thiamine diphosphate ⇌ CO(2) + 2-Hydroxyethyl-ThPP in the intracellular. pyruvate:thiamin diphosphate acetaldehydetransferase (decarboxylating) (EC 1.2.4.1, 2.2.1.6, 4.1.1.1), encoded by BN389_10830 or BN389_10840 or BN389_20020 or BN389_20030 or BN389_20250 or BN389_10850 or BN389_10870 or BN389_13950.
- H(+) + CO(2) + reduced ferredoxin + acetyl-CoA(4-) ⇌ CoA + oxidized ferredoxin + pyruvate in the intracellular. pyruvate:ferredoxin 2-oxidoreductase (CoA-acetylating) (EC 1.2.7.-, 1.2.7.1), encoded by BN389_10830 or BN389_10840 or BN389_10850 or BN389_10870 or BN389_13950 or BN389_14320 or BN389_19420 or BN389_08570.
- pyruvate + ATP + bicarbonate ⇌ H(+) + oxaloacetate + ADP + phosphate in the intracellular. Pyruvate:carbon-dioxide ligase (ADP-forming) (EC 6.4.1.1), encoded by BN389_11010.
- H2O + acetyl-CoA(4-) + oxaloacetate ⇌ H(+) + CoA + citrate in the intracellular. acetyl-CoA:oxaloacetate C-acetyltransferase (thioester-hydrolysing) (EC 2.3.3.1, 2.3.3.3, 4.1.3.7), encoded by BN389_15920.
- H2O + cis-aconitate(3-) ⇌ citrate in the intracellular. citrate hydro-lyase (cis-aconitate-forming) (EC 4.2.1.3, 4.2.1.4), encoded by BN389_16650.
- CoA + citrate + ATP ⇌ acetyl-CoA(4-) + oxaloacetate + ADP + phosphate in the intracellular. acetyl-CoA:oxaloacetate C-acetyltransferase [(pro-S)-carboxymethyl-forming, ADP-phosphorylating] (EC 2.3.3.8, 4.1.3.6), encoded by BN389_15920.
- dihydrolipoylprotein + acetyl-CoA(4-) ⇌ CoA + [Dihydrolipoyllysine-residue acetyltransferase] S-acetyldihydrolipoyllysine in the intracellular. acetyl-CoA:enzyme N6-(dihydrolipoyl)lysine S-acetyltransferase (EC 2.3.1.12), encoded by BN389_10850 or BN389_10830 or BN389_10840 or BN389_10870 or BN389_13950.
- H(+) + NADH(2-) + Enzyme N6-(lipoyl)lysine ⇌ dihydrolipoylprotein + NAD(+) in the intracellular. enzyme N6-(dihydrolipoyl)lysine:NAD+ oxidoreductase (EC 1.8.1.4), encoded by BN389_10870 or BN389_13950 or BN389_13960 or BN389_13970 or BN389_13980 or BN389_10830 or BN389_10840 or BN389_10850.
- dihydrolipoylprotein + succinyl-CoA(5-) ⇌ CoA + [Dihydrolipoyllysine-residue succinyltransferase] S-succinyldihydrolipoyllysine in the intracellular. succinyl-CoA:enzyme N6-(dihydrolipoyl)lysine S-succinyltransferase (EC 2.3.1.61), encoded by BN389_10870 or BN389_13950.
- H(+) + oxalatosuccinate(3-) + NADPH ⇌ NADP(+) + isocitrate(3-) in the intracellular. Isocitrate:NADP+ oxidoreductase (EC 1.1.1.42), encoded by BN389_15910.
- H2O + cis-aconitate(3-) ⇌ isocitrate(3-) in the intracellular. isocitrate hydro-lyase (cis-aconitate-forming) (EC 4.2.1.3), encoded by BN389_16650.
- succinate(2-) + Ubiquinone ⇌ Ubiquinol + fumarate(2-) in the intracellular. Succinate:ubiquinone oxidoreductase (EC 1.3.5.1), encoded by BN389_03790.
- H2O + fumarate(2-) ⇌ (S)-malate in the intracellular. (S)-malate hydro-lyase (fumarate-forming) (EC 4.2.1.2), encoded by BN389_22580.

Subsystem: Citrate cycle (TCA cycle)